One subsystem of AGORA2 Helicobacter pylori Hp P 13, a genome-scale metabolic model of Helicobacter pylori Hp P 13, version 2.01: 122 reactions and 102 genes.
Reactions are grouped by the subsystem they have in other AGORA2 strains.

reaction | equation | compartment | EC | gene rule | PMID
Demand for ATP, Cytosolic | ATP + H2O → ADP + H+ + phosphate | cytoplasm | - | - | -
DNA replication | → DNA replication | cytoplasm | - | DV49_RS06005 and unknown gene and (DV49_RS03485 or WP_000601524.1) and unknown genes and (DV49_RS06430 or WP_001181949.1) and DV49_RS10445 and DV49_RS06960 and (DV49_RS08845 or WP_001899687.1 or WP_001066148.1 or DV49_RS08970) and DV49_RS10790 and unknown gene and DV49_RS07470 and (WP_000482435.1 or DV49_RS09700) and unknown genes and (DV49_RS07400 or WP_001150998.1) and unknown genes and DV49_RS06425 and unknown genes | -
Protein biosynthesis | → Protein biosynthesis | cytoplasm | - | DV49_RS10060 and DV49_RS10070 and unknown gene and DV49_RS04340 and DV49_RS09970 and DV49_RS10030 and DV49_RS10005 and DV49_RS10000 and DV49_RS04940 and (DV49_RS09155 or WP_001223440.1) and DV49_RS09695 and DV49_RS06485 and DV49_RS10015 and (DV49_RS06080 or DV49_RS06085) and DV49_RS06705 and DV49_RS10280 and DV49_RS05450 and DV49_RS10065 and DV49_RS09965 and DV49_RS10055 and DV49_RS10035 and DV49_RS03875 and DV49_RS05675 and DV49_RS08730 and DV49_RS09445 and DV49_RS10010 and DV49_RS09225 and unknown gene and DV49_RS03155 and DV49_RS09945 and DV49_RS06170 and DV49_RS09740 and DV49_RS04075 and DV49_RS06970 and DV49_RS10080 and DV49_RS10045 and DV49_RS05045 and DV49_RS09440 and DV49_RS09475 and DV49_RS09450 and DV49_RS09195 and DV49_RS03870 and (DV49_RS07520 or WP_000561644.1) and DV49_RS09960 and DV49_RS08275 and DV49_RS10380 and DV49_RS08715 and DV49_RS03190 and DV49_RS07750 and DV49_RS10075 and DV49_RS10025 and DV49_RS08035 and DV49_RS10040 and DV49_RS09405 and DV49_RS10020 and DV49_RS04065 and DV49_RS09990 and DV49_RS09430 and DV49_RS04935 and DV49_RS04415 and DV49_RS06385 and DV49_RS04080 and unknown gene and DV49_RS09425 and DV49_RS08665 and DV49_RS10085 and DV49_RS09955 and DV49_RS09705 and DV49_RS09995 and DV49_RS07190 and DV49_RS09680 and unknown gene and DV49_RS06655 and unknown gene and DV49_RS09215 and DV49_RS10050 and DV49_RS03840 | -
RNA transcription | → RNA transcription | cytoplasm | - | DV49_RS09200 and unknown genes and DV49_RS10715 and DV49_RS09435 and unknown genes and (WP_000792229.1 or DV49_RS07210) and DV49_RS09950 and DV49_RS09435 and DV49_RS07095 and (WP_000725885.1 or DV49_RS03895) | -
Boundary reactions, cytoplasm, leaves the system: 4-Hydroxy-benzyl alcohol; 5-deoxyribose; 5-Methylthio-D-ribose; S-Adenosyl-4-methylthio-2-oxobutanoate; Sodium; Biotin; 5-Deoxyadenosine; L-homocysteine.
Boundary reactions, cytoplasm, both ways: 4,5-dihydroxy-2,3-pentanedione; Produced biomass; Sulfur.
Boundary reactions, extracellular, both ways: 7-Aminoclonazepam; chenodeoxycholate; Acetate; Acetoacetate; Adenine; Adenosylcobalamin; 2-Oxoglutarate; L-alanine; L-alanyl-L-aspartate; L-alanyl-L-glutamine; L-alanyl-L-glutamate; L-alanylglycine; L-alanyl-L-histidine; L-alanyl-L-leucine; L-alanyl-L-threonine; 7-Amino Nitrozepam; L-arginine; L-asparagine; L-aspartate; Biotin; Butyrate; benzoate; Benzamide; calcium(2+); L-cysteinylglycine; Chloramphenicol; Chloride; Carbon dioxide; Co2+; Cu2+; L-cysteine; Clonazepam; deoxycholic acid; laurate; glycochenodeoxycholate; Fe2+; Fe3+; Folate; Fumarate; D-Galactose; D-glucose; D-gluconate; L-glutamine; L-glutamate; Glycine; Glycyl-L-asparagine; Glycyl-L-aspartate; glycine betaine; Gly-Cys; Glycyl-L-glutamine; Glycyl-L-glutamate; Glycylleucine; Glycyl-L-methionine; Glycylphenylalanine; Glycylproline; Glycyl-L-tyrosine; proton; Water; Hydrogen sulfide; L-histidine; Hypoxanthine; L-isoleucine; potassium; L-lactate; L-leucine; L-lysine; L-malate; D-Methionine; L-methionine; L-methionyl-L-alanine; L-methionine-R-sulfoxide; L-Methionine Sulfoxide; magnesium; Mn2+; Menaquinone 8; Sodium; Nicotinamide; Nitrosochloramphenicol; Ammonium; nickel; Nitrite; Nitrazepam, Benzalin, Neozepam; O2; L-phenylalanine; Protoheme; hydrogenphosphate; Pimelate; (R)-Pantothenate; L-proline; Putrescine; Pyridoxine; Pyruvate; Riboflavin; L-serine; sulfate; Spermidine; Succinate; Taurine; taurochenodeoxycholate; Taurodeoxycholic acid; Thiamin; Thymidine; tetradecanoate (n-C14:0); Urea; L-valine; Xanthine; Zinc.

Subsystem: Exchange/demand reaction